Inositol phosphate metabolism in Streptococcus mitis
Subsystem of 28037.212 (emmamglass/ProbioticsAndWomensHealth), a genome-scale metabolic model of Streptococcus mitis. It holds 4 reactions and 3 genes.
The model file names no subsystems; reactions are grouped by the subsystem or pathway that their identifiers have in BiGG, VMH, KEGG or MetaCyc, so a group may be only a fragment of its pathway.
The model names genes by KEGG entries, such as liv:LIV_1702. These are probably homologs, not this organism's own genes.

reaction | equation | compartment | EC | gene rule | PMID
rxn16801_c: scyllo-inositol:NADP+ oxidoreductase | scyllo-Inositol + NADP <=> 2-Inosose + NADPH + H+ | cytosol | 1.1.1.-, 1.1.1.371 | liv:LIV_1702 | -
rxn30897_c: 1D-myo-Inositol 1-phosphate phosphohydrolase | Inositol 1-phosphate + H2O => Phosphate + L-Inositol | cytosol | 3.1.3.25 | spv:SPH_1534 | -
rxn28169_c: 1D-myo-Inositol 4-phosphate phosphohydrolase | Inositol 4-phosphate + H2O => Phosphate + L-Inositol | cytosol | 3.1.3.25 | spv:SPH_1534 | -
rxn16798_c: D-Chiro-Inositol:Nad+ Oxidoreductase | (+)-chiro-inositol + NAD <=> (2R,3R,4S,5S,6R)-2,3,4,5,6-pentahydroxycyclohexanone + NADH + H+ | cytosol | 1.1.1.18, 1.1.1.369 | arf:AR1Y2_2785 | -

Genes: liv:LIV_1702, spv:SPH_1534, arf:AR1Y2_2785